Reactions with no subsystem in an organism or community that the file does not name
Subsystem of SRR9206047.asm1 (Gibbons-Lab/2021_microbiome_course_data), a genome-scale metabolic model of an organism or community that the file does not name. It holds 45 reactions and 34 genes.

1. Aryl alcohol dehydrogenase
   Nicotinamide adenine dinucleotide - reduced + Phenylacetaldehyde ⇌ Nicotinamide adenine dinucleotide + Phenylethyl alcohol  (cytosol)
   Genes: k141_126_116

2. Phosphoadenylyl selenate reductase  thioredoxin
   3'-Phosphoadenylylselenate + Reduced thioredoxin → 2 H+ + Adenosine 3',5'-bisphosphate + Selenite + Oxidized thioredoxin  (cytosol)
   Genes: k141_120_45 or k141_85_130

3. Phosphomethylpyrimidine synthase
   5-amino-1-(5-phospho-D-ribosyl)imidazole + S-Adenosyl-L-methionine → 4-Amino-2-methyl-5-phosphomethylpyrimidine + Carbon monoxide + 5'-Deoxyadenosine + Formate + H+ + L-Methionine  (cytosol)
   Genes: k141_136_161

4. 4-amino-5-hydroxymethyl-2-methylpyrimidine 5-phosphotransferase (ATP)
   4-Amino-2-methyl-5-phosphomethylpyrimidine + ATP → 2-Methyl-4-amino-5-hydroxymethylpyrimidine diphosphate + ADP + H+  (cytosol)

5. Biomass reaction
   0.000223 10-Formyltetrahydrofolate + 0.513689 L-Alanine + 0.000223 S-Adenosyl-L-methionine + 0.295792 L-Arginine + 0.241055 L-Asparagine + 0.241055 L-Aspartate + 54.1248 ATP + 0.005205 Calcium + 0.005205 Chloride + 0.000576 Coenzyme A + 0.0001 Co2+ + 0.133508 CTP + 0.000709 Copper + 0.09158 L-Cysteine + 0.026166 DATP + 0.027017 DCTP + 0.027017 DGTP + 0.026166 DTTP + 0.000223 Flavin adenine dinucleotide oxidized + 0.006715 Fe2+ + 0.007808 Iron (Fe3+) + 0.26316 L-Glutamine + 0.26316 L-Glutamate + 0.612638 Glycine + 0.215096 GTP + 48.6015 H2O + 0.094738 L-Histidine + 0.290529 L-Isoleucine + 0.195193 Potassium + 0.450531 L-Leucine + 0.343161 L-Lysine + 0.153686 L-Methionine + 0.008675 Magnesium + 0.000223 5,10-Methylenetetrahydrofolate + 0.000691 Manganese + 0.0001 Menaquinol 8 + 0.001831 Nicotinamide adenine dinucleotide + 0.000447 Nicotinamide adenine dinucleotide phosphate + 0.185265 L-Phenylalanine + 0.221055 L-Proline + 0.000223 Pyridoxal 5'-phosphate + 0.000223 Riboflavin C17H20N4O6 + 0.215792 L-Serine + 0.004338 Sulfate + 0.000223 5,6,7,8-Tetrahydrofolate + 0.000223 Thiamine diphosphate + 0.253687 L-Threonine + 0.056843 L-Tryptophan + 0.137896 L-Tyrosine + 0.1 Undecaprenyl-diphospho-N-acetylmuramoyl-(N-acetylglucosamine)-L-ala-D-glu-meso-2,6-diaminopimeloyl-D-ala-D-ala + 0.144104 UTP + 0.423162 L-Valine + 0.000341 Zinc → 53.95 ADP + 53.95 H+ + 53.9457 Phosphate + 0.773903 Diphosphate  (cytosol)

6. Anthranilate synthase (NH3)
   Chorismate + Ammonia → Anthranilate + H2O + Pyruvate  (cytosol)
   Genes: k141_16_46 and k141_16_47

7. Pyruvate acetaldehydetransferase (decarboxylating)
   2 H+ + Pyruvate + Thiamine diphosphate → 2-(alpha-Hydroxyethyl)thiamine diphosphate + CO2  (cytosol)
   Genes: k141_176_243 and k141_28_42

8. 2-aceto-2-hydroxybutanoate synthase
   2-(alpha-Hydroxyethyl)thiamine diphosphate + 2-Oxobutanoate → (S)-2-Aceto-2-hydroxybutanoate + H+ + Thiamine diphosphate  (cytosol)
   Genes: k141_176_243 and k141_28_42

9. PDC
   2-(alpha-Hydroxyethyl)thiamine diphosphate ⇌ Acetaldehyde + Thiamine diphosphate  (cytosol)

10. Acetolactate synthase
   2-(alpha-Hydroxyethyl)thiamine diphosphate + Pyruvate → (S)-2-Acetolactate + H+ + Thiamine diphosphate  (cytosol)
   Genes: k141_176_243 and k141_28_42

11. L-alanine dehydrogenase
   2 H+ + Nicotinamide adenine dinucleotide - reduced + Ammonia + Pyruvate → L-Alanine + H2O + Nicotinamide adenine dinucleotide  (cytosol)
   Genes: k141_50_43

12. L-aspartate oxidase (deaminating; oxaloacetate)
   L-Aspartate + H2O + O2 → Hydrogen peroxide + H+ + Ammonia + Oxaloacetate  (cytosol)
   Genes: k141_123_70

13. Catalase  periplasm
   2 Hydrogen peroxide → 2 H2O + O2  (periplasm)
   Genes: k141_176_11

14. CTP synthase (NH3)
   ATP + Ammonia + UTP → ADP + CTP + H+ + Phosphate  (cytosol)
   Genes: k141_99_66

15. FGFT
   N2-Formyl-N1-(5-phospho-D-ribosyl)glycinamide + 2 H+ + 5,6,7,8-Tetrahydrofolate → N1-(5-Phospho-D-ribosyl)glycinamide + H2O + 5,10-Methenyltetrahydrofolate  (cytosol)
   Genes: k141_136_104 or k141_173_58

16. Flavodoxin reductase (NADPH), EC 1.19.1.1
   Flavodoxin (oxidized) - obsolete + H+ + Nicotinamide adenine dinucleotide phosphate - reduced → Flavodoxin (reduced) - obsolete + Nicotinamide adenine dinucleotide phosphate  (cytosol)
   Genes: k141_16_31 or k141_33_31

17. Aldose 1 epimerase
   D-Galactose ⇌ Alpha D galactose  (cytosol)
   Genes: k141_156_14

18. Galactokinase
   Alpha D galactose + ATP → ADP + Alpha-D-Galactose 1-phosphate + H+  (cytosol)
   Genes: k141_156_12

19. Glutamine synthetase
   ATP + L-Glutamate + Ammonia → ADP + L-Glutamine + Phosphate  (cytosol)
   Genes: k141_74_447 or k141_99_7

20. Glutamyl tRNA synthetase
   ATP + L-Glutamate + TRNA (Glu) → AMP + L-Glutamyl-tRNA(Glu) + Diphosphate  (cytosol)
   Genes: k141_84_15

21. Histidinol dehydrogenase
   L-Histidinol + Nicotinamide adenine dinucleotide → 2 H+ + L-Histidinal + Nicotinamide adenine dinucleotide - reduced  (cytosol)
   Genes: k141_120_63

22. Histidinal dehydrogenase
   H2O + L-Histidinal + Nicotinamide adenine dinucleotide → H+ + L-Histidine + Nicotinamide adenine dinucleotide - reduced  (cytosol)
   Genes: k141_120_63

23. Hydroxymethylbilane synthase
   H2O + 4 Porphobilinogen → 4 H+ + Hydroxymethylbilane + 4 Ammonia  (cytosol)

24. 2C-methyl-D-erythritol 2,4 cyclodiphosphate dehydratase (FRDX)
   2-C-methyl-D-erythritol 2,4-cyclodiphosphate + 2 Reduced ferredoxin + H+ → 2 Oxidized ferredoxin + 1-hydroxy-2-methyl-2-(E)-butenyl 4-diphosphate + H2O  (cytosol)
   Genes: k141_25_2

25. NADH peroxidase, EC 1.11.1.1
   Hydrogen peroxide + H+ + Nicotinamide adenine dinucleotide - reduced → 2 H2O + Nicotinamide adenine dinucleotide  (cytosol)
   Genes: k141_133_7 or (k141_151_52 and k141_151_53)

26. NADH oxidase, EC 1.6.3.1, 1.6.3.3
   H+ + Nicotinamide adenine dinucleotide - reduced + O2 → Hydrogen peroxide + Nicotinamide adenine dinucleotide  (cytosol)
   Genes: k141_133_7

27. Naphthoate synthase a
   H+ + O-Succinylbenzoyl-CoA → 1,4-Dihydroxy-2-naphthoyl-CoA + H2O  (cytosol)
   Genes: k141_159_22

28. Naphthoate synthase b
   1,4-Dihydroxy-2-naphthoyl-CoA + H2O → Coenzyme A + 1,4-Dihydroxy-2-naphthoate + H+  (cytosol)

29. Pyrodoxine-5-phosphate synthase a
   Nicotinamide adenine dinucleotide + O-Phospho-4-hydroxy-L-threonine → 2-Amino-3-oxo-4-phosphonooxybutyrate + H+ + Nicotinamide adenine dinucleotide - reduced  (cytosol)
   Genes: k141_181_154

30. Pyrodoxine-5-phosphate synthase b
   2-Amino-3-oxo-4-phosphonooxybutyrate + H+ → 3-Amino-2-oxopropyl phosphate + CO2  (cytosol)

31. Pyrodoxine-5-phosphate synthase c
   3-Amino-2-oxopropyl phosphate + 1-deoxy-D-xylulose 5-phosphate ⇌ 2 H2O + H+ + Pyridoxine 5'-phosphate + Phosphate  (cytosol)
   Genes: k141_81_38

32. Prenyl transferase
   Farnesyl diphosphate + 4 Isopentenyl diphosphate → All-trans-Heptaprenyl diphosphate + 4 Diphosphate  (cytosol)
   Genes: k141_35_6

33. Tryptophan synthase
   C'-(3-Indolyl)-glycerol 3-phosphate → Glyceraldehyde 3-phosphate + Indole  (cytosol)
   Genes: k141_16_42 and k141_16_48

34. Tryptophan synthase
   Indole + L-Serine ⇌ H2O + L-Tryptophan  (cytosol)
   Genes: k141_16_42 and k141_16_48

35. Aromatic amino acid aminotransferase phenylalanine
   Indolepyruvate + L-Phenylalanine ⇌ Phenylpyruvate + L-Tryptophan  (cytosol)
   Genes: k141_73_11

36. Aromatic amino acid aminotransferase phenylalanine
   4-Methyl-2-oxopentanoate + L-Phenylalanine ⇌ L-Leucine + Phenylpyruvate  (cytosol)
   Genes: k141_73_11

37. Aromatic amino acid aminotransferase tryptophan
   4-Methyl-2-oxopentanoate + L-Tryptophan ⇌ Indolepyruvate + L-Leucine  (cytosol)
   Genes: k141_73_11

38. Aromatic amino acid aminotransferase tryptophan
   (S)-3-Methyl-2-oxopentanoate + L-Tryptophan ⇌ L-Isoleucine + Indolepyruvate  (cytosol)
   Genes: k141_73_11

39. Aromatic amino acid aminotransferase phenylalanine
   (S)-3-Methyl-2-oxopentanoate + L-Phenylalanine ⇌ L-Isoleucine + Phenylpyruvate  (cytosol)
   Genes: k141_73_11

40. Aromatic amino acid aminotransferase tyrosine
   (S)-3-Methyl-2-oxopentanoate + L-Tyrosine ⇌ 3-(4-Hydroxyphenyl)pyruvate + L-Isoleucine  (cytosol)
   Genes: k141_73_11

41. Aromatic amino acid aminotransferase tyrosine
   4-Methyl-2-oxopentanoate + L-Tyrosine ⇌ 3-(4-Hydroxyphenyl)pyruvate + L-Leucine  (cytosol)
   Genes: k141_73_11

42. Aromatic amino acid aminotransferase tyrosine
   Phenylpyruvate + L-Tyrosine ⇌ 3-(4-Hydroxyphenyl)pyruvate + L-Phenylalanine  (cytosol)
   Genes: k141_73_11

43. Aromatic amino acid aminotransferase tyrosine
   Indolepyruvate + L-Tyrosine ⇌ 3-(4-Hydroxyphenyl)pyruvate + L-Tryptophan  (cytosol)
   Genes: k141_73_11

44. Glycine oxidoreductase (NADH)
   Glyoxylate + 2 H+ + Nicotinamide adenine dinucleotide - reduced + Ammonia → Glycine + H2O + Nicotinamide adenine dinucleotide  (cytosol)
   Genes: k141_50_43

45. Glycine oxidase
   Glycine + H2O + O2 → Glyoxylate + Hydrogen peroxide + H+ + Ammonia  (cytosol)
   Genes: k141_136_160

Genes: k141_126_116, k141_176_243, k141_28_42, k141_120_45, k141_85_130, k141_136_161, k141_50_43, k141_16_46, k141_16_47, k141_123_70, k141_176_11, k141_99_66, k141_136_104, k141_173_58, k141_16_31, k141_33_31, k141_156_12, k141_156_14, k141_74_447, k141_99_7, k141_84_15, k141_136_160, k141_120_63, k141_25_2, k141_133_7, k141_151_52, k141_151_53, k141_159_22, k141_181_154, k141_81_38, k141_35_6, k141_16_42, k141_16_48, k141_73_11